Glycerophospholipid metabolism in Escherichia coli TW10509 (part 2 of 2)
Subsystem of AGORA2 Escherichia coli TW10509, a genome-scale metabolic model of Escherichia coli TW10509, version 2.01. It holds 191 reactions and 29 genes.

99. anteisoheptadecanoyl-Phosphatidylglycerophosphate phosphohydrolase (PGPPAI17), EC 3.1.3.27
   H2O + Phosphatidylglycerophosphate (14-methyl-hexadecanoyl, anteiso-C17) -> Phosphatidylglycerol (14-methyl-hexadecanoyl, anteiso-C17) + phosphate  (cytosol)
   Genes: ERFG_RS09690 or ERFG_RS14250

100. anteisoheptadecanoyl-CDPdiacylglycerol-serine O-phosphatidyltransferase (PSSAAI17), EC 2.7.8.8
   CDP-1,2-dianteisoheptadecanoylglycerol (14-methyl-hexadecanoyl, anteiso-C17) + L-serine -> CMP + H+ + Phosphatidylserine (14-methyl-hexadecanoyl, anteiso-C17)  (cytosol)
   Genes: ERFG_RS20805

101. anteisoheptadecanoyl-phosphatidylserine decarboxylase (PSDAI17), EC 4.1.1.65
   H+ + Phosphatidylserine (14-methyl-hexadecanoyl, anteiso-C17) -> CO2 + Phosphatidylethanolamine (14-methyl-hexadecanoyl, anteiso-C17)  (cytosol)
   Genes: ERFG_RS06375

102. isotetradecanoyl-glycerol-3-phosphate O-acyltransferase (G3PATI14), EC 2.3.1.15
   Glycerol 3-phosphate + H+ + fa1coa,Iso-C14:0 CoA Isotetradecanoyl-CoA -> 1-isotetradecanoyl-sn-glycerol 3-phosphate (12-methyl-tridecanoyl, iso-C14) + CoA  (cytosol)
   Genes: ERFG_RS05780 or (ERFG_RS23420 and ERFG_RS13130)

103. isotetradecanoyl-1-acylglycerol-3-phosphate O-acyltransferase (ACOAAGPATI14), EC 2.3.1.51
   1-isotetradecanoyl-sn-glycerol 3-phosphate (12-methyl-tridecanoyl, iso-C14) + fa1coa,Iso-C14:0 CoA Isotetradecanoyl-CoA -> CoA + H+ + 1,2-diisotetradecanoyl-sn-glycerol 3-phosphate (12-methyl-tridecanoyl, iso-C14)  (cytosol)
   Genes: ERFG_RS23230

104. isotetradecanoyl-phosphatidate cytidylyltransferase (DASYNI14), EC 2.7.7.41
   CTP + H+ + 1,2-diisotetradecanoyl-sn-glycerol 3-phosphate (12-methyl-tridecanoyl, iso-C14) -> CDP-1,2-diisotetradecanoylglycerol (12-methyl-tridecanoyl, iso-C14) + Diphosphate  (cytosol)
   Genes: ERFG_RS14915 or ERFG_RS08420

105. isotetradecanoyl-CDPdiacylglycerolsn-glycerol-3-phosphate 3-phosphatidyltransferase (PGSAI14), EC 2.7.8.5
   CDP-1,2-diisotetradecanoylglycerol (12-methyl-tridecanoyl, iso-C14) + Glycerol 3-phosphate -> CMP + H+ + Phosphatidylglycerophosphate (12-methyltridecanoyl, iso-C14)  (cytosol)
   Genes: ERFG_RS14910 or ERFG_RS17450

106. isotetradecanoyl-Phosphatidylglycerophosphate phosphohydrolase (PGPPI14), EC 3.1.3.27
   H2O + Phosphatidylglycerophosphate (12-methyltridecanoyl, iso-C14) -> Phosphatidylglycerol (12-methyltridecanoyl, iso-C14) + phosphate  (cytosol)
   Genes: ERFG_RS09690 or ERFG_RS14250

107. isotetradecanoyl-CDPdiacylglycerol-serine O-phosphatidyltransferase (PSSAI14), EC 2.7.8.8
   CDP-1,2-diisotetradecanoylglycerol (12-methyl-tridecanoyl, iso-C14) + L-serine -> CMP + H+ + Phosphatidylserine (12-methyl-tridecanoyl, iso-C14)  (cytosol)
   Genes: ERFG_RS20805

108. isotetradecanoyl-phosphatidylserine decarboxylase (PSDI14), EC 4.1.1.65
   H+ + Phosphatidylserine (12-methyl-tridecanoyl, iso-C14) -> CO2 + Phosphatidylethanolamine (12-methyl-tridecanoyl, iso-C14)  (cytosol)
   Genes: ERFG_RS06375

109. isopentadecanoyl-glycerol-3-phosphate O-acyltransferase (G3PATI15), EC 2.3.1.15
   Glycerol 3-phosphate + H+ + fa3coa,Iso-C15:0 CoA Isopentadecanoyl-CoA -> 1-isopentadecanoyl-sn-glycerol 3-phosphate (13-methyl-tetradecanoyl, iso-C15) + CoA  (cytosol)
   Genes: ERFG_RS05780 or (ERFG_RS23420 and ERFG_RS13130)

110. isopentadecanoyl-1-acylglycerol-3-phosphate O-acyltransferase (ACOAAGPATI15), EC 2.3.1.51
   1-isopentadecanoyl-sn-glycerol 3-phosphate (13-methyl-tetradecanoyl, iso-C15) + fa3coa,Iso-C15:0 CoA Isopentadecanoyl-CoA -> CoA + H+ + 1,2-diisopentadecanoyl-sn-glycerol 3-phosphate (13-methyl-tetradecanoyl, iso-C15)  (cytosol)
   Genes: ERFG_RS23230

111. isopentadecanoyl-phosphatidate cytidylyltransferase (DASYNI15), EC 2.7.7.41
   CTP + H+ + 1,2-diisopentadecanoyl-sn-glycerol 3-phosphate (13-methyl-tetradecanoyl, iso-C15) -> CDP-1,2-diisopentadecanoylglycerol (13-methyl-tetradecanoyl, iso-C15) + Diphosphate  (cytosol)
   Genes: ERFG_RS08420 or ERFG_RS14915

112. isopentadecanoyl-CDPdiacylglycerolsn-glycerol-3-phosphate 3-phosphatidyltransferase (PGSAI15), EC 2.7.8.5
   CDP-1,2-diisopentadecanoylglycerol (13-methyl-tetradecanoyl, iso-C15) + Glycerol 3-phosphate -> CMP + H+ + Phosphatidylglycerophosphate (13-methyltetradecanoyl, iso-C15)  (cytosol)
   Genes: ERFG_RS17450 or ERFG_RS14910

113. isopentadecanoyl-Phosphatidylglycerophosphate phosphohydrolase (PGPPI15), EC 3.1.3.27
   H2O + Phosphatidylglycerophosphate (13-methyltetradecanoyl, iso-C15) -> Phosphatidylglycerol (13-methyltetradecanoyl, iso-C15) + phosphate  (cytosol)
   Genes: ERFG_RS09690 or ERFG_RS14250

114. isopentadecanoyl-CDPdiacylglycerol-serine O-phosphatidyltransferase (PSSAI15), EC 2.7.8.8
   CDP-1,2-diisopentadecanoylglycerol (13-methyl-tetradecanoyl, iso-C15) + L-serine -> CMP + H+ + Phosphatidylserine (13-methyl-tetradecanoyl, iso-C15)  (cytosol)
   Genes: ERFG_RS20805

115. isopentadecanoyl-phosphatidylserine decarboxylase (PSDI15), EC 4.1.1.65
   H+ + Phosphatidylserine (13-methyl-tetradecanoyl, iso-C15) -> CO2 + Phosphatidylethanolamine (13-methyl-tetradecanoyl, iso-C15)  (cytosol)
   Genes: ERFG_RS06375

116. isohexadecanoyl-glycerol-3-phosphate O-acyltransferase (G3PATI16), EC 2.3.1.15
   Glycerol 3-phosphate + H+ + fa6coa,Iso-C16:0 CoA Isohexadecanoyl-CoA -> 1-isohexadecanoyl-sn-glycerol 3-phosphate (14-methyl-pentadecanoyl, iso-C16) + CoA  (cytosol)
   Genes: ERFG_RS05780 or (ERFG_RS13130 and ERFG_RS23420)

117. isohexadecanoyl-1-acylglycerol-3-phosphate O-acyltransferase (ACOAAGPATI16), EC 2.3.1.51
   1-isohexadecanoyl-sn-glycerol 3-phosphate (14-methyl-pentadecanoyl, iso-C16) + fa6coa,Iso-C16:0 CoA Isohexadecanoyl-CoA -> CoA + H+ + 1,2-diisohexadecanoyl-sn-glycerol 3-phosphate (14-methyl-pentadecanoyl, iso-C16)  (cytosol)
   Genes: ERFG_RS23230

118. isohexadecanoyl-phosphatidate cytidylyltransferase (DASYNI16), EC 2.7.7.41
   CTP + H+ + 1,2-diisohexadecanoyl-sn-glycerol 3-phosphate (14-methyl-pentadecanoyl, iso-C16) -> CDP-1,2-diisohexadecanoylglycerol (14-methyl-pentadecanoyl, iso-C16) + Diphosphate  (cytosol)
   Genes: ERFG_RS08420 or ERFG_RS14915

119. isohexadecanoyl-CDPdiacylglycerolsn-glycerol-3-phosphate 3-phosphatidyltransferase (PGSAI16), EC 2.7.8.5
   CDP-1,2-diisohexadecanoylglycerol (14-methyl-pentadecanoyl, iso-C16) + Glycerol 3-phosphate -> CMP + H+ + Phosphatidylglycerophosphate (14-methylpentadecanoyl, iso-C16)  (cytosol)
   Genes: ERFG_RS14910 or ERFG_RS17450

120. isohexadecanoyl-Phosphatidylglycerophosphate phosphohydrolase (PGPPI16), EC 3.1.3.27
   H2O + Phosphatidylglycerophosphate (14-methylpentadecanoyl, iso-C16) -> Phosphatidylglycerol (14-methylpentadecanoyl, iso-C16) + phosphate  (cytosol)
   Genes: ERFG_RS09690 or ERFG_RS14250

121. isohexadecanoyl-CDPdiacylglycerol-serine O-phosphatidyltransferase (PSSAI16), EC 2.7.8.8
   CDP-1,2-diisohexadecanoylglycerol (14-methyl-pentadecanoyl, iso-C16) + L-serine -> CMP + H+ + Phosphatidylserine (14-methyl-pentadecanoyl, iso-C16)  (cytosol)
   Genes: ERFG_RS20805

122. isohexadecanoyl-phosphatidylserine decarboxylase (PSDI16), EC 4.1.1.65
   H+ + Phosphatidylserine (14-methyl-pentadecanoyl, iso-C16) -> CO2 + Phosphatidylethanolamine (14-methyl-pentadecanoyl, iso-C16)  (cytosol)
   Genes: ERFG_RS06375

123. isoheptadecanoyl-glycerol-3-phosphate O-acyltransferase (G3PATI17), EC 2.3.1.15
   Glycerol 3-phosphate + fa11coa, Iso-C17:0 CoA Isoheptadecanoyl-CoA -> 1-isoheptadecanoyl-sn-glycerol 3-phosphate (15-methyl-hexadecanoyl, iso-C17) + CoA  (cytosol)
   Genes: ERFG_RS05780 or (ERFG_RS13130 and ERFG_RS23420)

124. isoheptadecanoyl-1-acylglycerol-3-phosphate O-acyltransferase (ACOAAGPATI17), EC 2.3.1.51
   1-isoheptadecanoyl-sn-glycerol 3-phosphate (15-methyl-hexadecanoyl, iso-C17) + fa11coa, Iso-C17:0 CoA Isoheptadecanoyl-CoA -> CoA + 1,2-diisoheptadecanoyl-sn-glycerol 3-phosphate (15-methyl-hexadecanoyl, iso-C17)  (cytosol)
   Genes: ERFG_RS23230

125. isoheptadecanoyl-phosphatidate cytidylyltransferase (DASYNI17), EC 2.7.7.41
   CTP + H+ + 1,2-diisoheptadecanoyl-sn-glycerol 3-phosphate (15-methyl-hexadecanoyl, iso-C17) -> CDP-1,2-diisoheptadecanoylglycerol (15-methyl-hexadecanoyl, iso-C17) + Diphosphate  (cytosol)
   Genes: ERFG_RS14915 or ERFG_RS08420

126. isoheptadecanoyl-CDPdiacylglycerolsn-glycerol-3-phosphate 3-phosphatidyltransferase (PGSAI17), EC 2.7.8.5
   CDP-1,2-diisoheptadecanoylglycerol (15-methyl-hexadecanoyl, iso-C17) + Glycerol 3-phosphate -> CMP + H+ + Phosphatidylglycerophosphate (15-methyl-hexadecanoyl, iso-C17)  (cytosol)
   Genes: ERFG_RS14910 or ERFG_RS17450

127. isoheptadecanoyl-Phosphatidylglycerophosphate phosphohydrolase (PGPPI17), EC 3.1.3.27
   H2O + Phosphatidylglycerophosphate (15-methyl-hexadecanoyl, iso-C17) -> Phosphatidylglycerol (15-methyl-hexadecanoyl, iso-C17) + phosphate  (cytosol)
   Genes: ERFG_RS09690 or ERFG_RS14250

128. isoheptadecanoyl-CDPdiacylglycerol-serine O-phosphatidyltransferase (PSSAI17), EC 2.7.8.8
   CDP-1,2-diisoheptadecanoylglycerol (15-methyl-hexadecanoyl, iso-C17) + L-serine -> CMP + H+ + Phosphatidylserine (15-methyl-hexadecanoyl, iso-C17)  (cytosol)
   Genes: ERFG_RS20805

129. isoheptadecanoyl-phosphatidylserine decarboxylase (PSDI17), EC 4.1.1.65
   H+ + Phosphatidylserine (15-methyl-hexadecanoyl, iso-C17) -> CO2 + Phosphatidylethanolamine (15-methyl-hexadecanoyl, iso-C17)  (cytosol)
   Genes: ERFG_RS06375

130. glycerol-3-phosphate cytidylyltransferase (G3PCT), EC 2.7.7.39
   CTP + Glycerol 3-phosphate + H+ -> CDPglycerol + Diphosphate  (cytosol)
   Genes: ERFG_RS08840

131. Glycerol-3-Phosphate Dehydrogenase (NAD) (G3PD1), EC 1.1.1.94
   Glycerol 3-phosphate + NAD+ <-> Dihydroxyacetone phosphate + H+ + NADH  (cytosol)
   Genes: ERFG_RS04860

132. Alkaline Phosphatase (ALKP), EC 3.1.3.1
   Dihydroxyacetone phosphate + H2O -> glycerone + phosphate  (cytosol)
   Genes: ERFG_RS09520

133. glycerol-3-phosphate dehydrogenase (NADP) (G3PD2), EC 1.1.1.94
   Glycerol 3-phosphate + NADP+ -> Dihydroxyacetone phosphate + H+ + NADPH  (cytosol)
   Genes: ERFG_RS04860

134. glycerol-3-phosphate dehydrogenase (ubiquinone-8) (G3PD5), EC 1.1.99.5
   Glycerol 3-phosphate + Ubiquinone-8 -> Dihydroxyacetone phosphate + Ubiquinol-8  (cytosol)
   Genes: ERFG_RS03660 or (ERFG_RS19155 and ERFG_RS19150)

135. glycerol-3-phosphate dehydrogenase (menaquinone-8) (G3PD6), EC 1.1.99.5
   Glycerol 3-phosphate + Menaquinone 8 -> Dihydroxyacetone phosphate + Menaquinol 8  (cytosol)
   Genes: ERFG_RS03660 or (ERFG_RS19150 and ERFG_RS19155)

136. glycerol-3-phosphate dehydrogenase (demethylmenaquinone-8) (G3PD7), EC 1.1.99.5
   2-Demethylmenaquinone 8 + Glycerol 3-phosphate -> 2-Demethylmenaquinol 8 + Dihydroxyacetone phosphate  (cytosol)
   Genes: ERFG_RS03660 or (ERFG_RS19150 and ERFG_RS19155)

137. glycerol 3 phosphate dehydrogenase FAD irreversible (G3PD8i)
   FAD + Glycerol 3-phosphate -> Dihydroxyacetone phosphate + FADH2  (cytosol)
   Genes: ERFG_RS19155 or ERFG_RS03660 or ERFG_RS19150

138. Phosphatidylserine syntase (n-C14:0) (PSSA140), EC 2.7.8.8
   CDP-1,2-ditetradecanoylglycerol + L-serine -> CMP + H+ + phosphatidylserine (ditetradecanoyl, n-C14:0)  (cytosol)
   Genes: ERFG_RS20805

139. Phosphatidylserine decarboxylase (n-C14:0) (PSD140), EC 4.1.1.65
   H+ + phosphatidylserine (ditetradecanoyl, n-C14:0) -> CO2 + phosphatidylethanolamine (ditetradecanoyl, n-C14:0)  (cytosol)
   Genes: ERFG_RS06375

140. 6-carboxyhexanoate-CoA ligase (CHCOAL), EC 6.2.1.14
   ATP + CoA + Pimelate -> AMP + Pimeloyl-CoA + Diphosphate  (cytosol)

141. diacylglycerol kinase (n-C12:0) (DAGK120), EC 2.7.1.107
   1,2-Diacyl-sn-glycerol (didodecanoyl, n-C12:0) + ATP -> ADP + H+ + 1,2-didodecanoyl-sn-glycerol 3-phosphate  (cytosol)
   Genes: ERFG_RS05785

142. diacylglycerol kinase (n-C14:0) (DAGK140), EC 2.7.1.107
   1,2-Diacyl-sn-glycerol (ditetradecanoyl, n-C14:0) + ATP -> ADP + H+ + 1,2-ditetradecanoyl-sn-glycerol 3-phosphate  (cytosol)
   Genes: ERFG_RS05785

143. diacylglycerol kinase (n-C14:1) (DAGK141), EC 2.7.1.107
   1,2-Diacyl-sn-glycerol (ditetradec-7-enoyl, n-C14:1) + ATP -> ADP + H+ + 1,2-ditetradec-7-enoyl-sn-glycerol 3-phosphate  (cytosol)
   Genes: ERFG_RS05785

144. diacylglycerol kinase (n-C16:0) (DAGK160), EC 2.7.1.107
   1,2-Diacyl-sn-glycerol (dihexadecanoyl, n-C16:0) + ATP -> ADP + H+ + 1,2-dihexadecanoyl-sn-glycerol 3-phosphate  (cytosol)
   Genes: ERFG_RS05785

145. diacylglycerol kinase (n-C16:1) (DAGK161), EC 2.7.1.107
   1,2-Diacyl-sn-glycerol (dihexadec-9-enoyl, n-C16:1) + ATP -> ADP + H+ + 1,2-dihexadec-9-enoyl-sn-glycerol 3-phosphate  (cytosol)
   Genes: ERFG_RS05785

146. diacylglycerol kinase (n-C18:0) (DAGK180), EC 2.7.1.107
   1,2-Diacyl-sn-glycerol (dioctadecanoyl, n-C18:0) + ATP -> ADP + H+ + 1,2-dioctadecanoyl-sn-glycerol 3-phosphate  (cytosol)
   Genes: ERFG_RS05785

147. diacylglycerol kinase (n-C18:1) (DAGK181), EC 2.7.1.107
   1,2-Diacyl-sn-glycerol (dioctadec-11-enoyl, n-C18:1) + ATP -> ADP + H+ + 1,2-dioctadec-11-enoyl-sn-glycerol 3-phosphate  (cytosol)
   Genes: ERFG_RS05785

148. Glycerophosphodiester Phosphodiesterase (Glycerophosphocholine) (GPDDA1), EC 3.1.4.2, 3.1.4.46
   sn-Glycero-3-phosphocholine + H2O -> Choline + Glycerol 3-phosphate + H+  (cytosol)
   Genes: ERFG_RS03770 or ERFG_RS19140

149. anteisoheptadecanoyl-Diacylglycerol kinase (IAHDGK), EC 2.7.1.107
   1,2-Dianteisoheptadecanoyl-sn-glycerol + ATP -> ADP + H+ + 1,2-dianteisoheptadecanoyl-sn-glycerol 3-phosphate (14-methyl-hexadecanoyl, anteiso-C17)  (cytosol)
   Genes: ERFG_RS05785

150. anteisopentadecanoyl-Diacylglycerol kinase (IAPDGK), EC 2.7.1.107
   1,2-Dianteisopentadecanoyl-sn-glycerol + ATP -> ADP + H+ + 1,2-dianteisopentadecanoyl-sn-glycerol 3-phosphate (12-methyl-tetradecanoyl, anteiso-C15)  (cytosol)
   Genes: ERFG_RS05785

151. isoheptadecanoyl-Diacylglycerol kinase (IHDGK), EC 2.7.1.107
   1,2-Diisoheptadecanoyl-sn-glycerol + ATP -> ADP + H+ + 1,2-diisoheptadecanoyl-sn-glycerol 3-phosphate (15-methyl-hexadecanoyl, iso-C17)  (cytosol)
   Genes: ERFG_RS05785

152. isohexadecanoyl-Diacylglycerol kinase (IHXDGK), EC 2.7.1.107
   1,2-Diisohexadecanoyl-sn-glycerol + ATP -> ADP + H+ + 1,2-diisohexadecanoyl-sn-glycerol 3-phosphate (14-methyl-pentadecanoyl, iso-C16)  (cytosol)
   Genes: ERFG_RS05785

153. isopentadecanoyl-Diacylglycerol kinase (IPDGK), EC 2.7.1.107
   1,2-Diisopentadecanoyl-sn-glycerol + ATP -> ADP + H+ + 1,2-diisopentadecanoyl-sn-glycerol 3-phosphate (13-methyl-tetradecanoyl, iso-C15)  (cytosol)
   Genes: ERFG_RS05785

154. isotetradecanoyl-Diacylglycerol kinase (ITDGK), EC 2.7.1.107
   1,2-Diisotetradecanoyl-sn-glycerol + ATP -> ADP + H+ + 1,2-diisotetradecanoyl-sn-glycerol 3-phosphate (12-methyl-tridecanoyl, iso-C14)  (cytosol)
   Genes: ERFG_RS05785

155. Lysophospholipase L1 (2-acylglycerophosphoethanolamine, n-C12:0) (LPLIPAL1E120), EC 3.1.1.5
   1-Acyl-sn-glycero-3-phosphoethanolamine (n-C12:0) + H2O -> laurate + sn-Glycero-3-phosphoethanolamine + H+  (cytosol)
   Genes: ERFG_RS01495

156. Glycerophosphodiester phosphodiesterase (Glycerophosphoethanolamine) (GPDDA2), EC 3.1.4.46
   sn-Glycero-3-phosphoethanolamine + H2O -> Ethanolamine + Glycerol 3-phosphate + H+  (cytosol)
   Genes: ERFG_RS03770 or ERFG_RS19140

157. Lysophospholipase L1 (2-acylglycerophosphoethanolamine, n-C14:0) (LPLIPAL1E140), EC 3.1.1.5
   1-Acyl-sn-glycero-3-phosphoethanolamine (n-C14:0) + H2O -> sn-Glycero-3-phosphoethanolamine + H+ + tetradecanoate (n-C14:0)  (cytosol)
   Genes: ERFG_RS01495

158. Lysophospholipase L1 (2-acylglycerophosphoethanolamine, n-C14:1) (LPLIPAL1E141), EC 3.1.1.5
   1-Acyl-sn-glycero-3-phosphoethanolamine (n-C14:1) + H2O -> sn-Glycero-3-phosphoethanolamine + H+ + tetradecenoate (n-C14:1)  (cytosol)
   Genes: ERFG_RS01495

159. Lysophospholipase L1 (2-acylglycerophosphoethanolamine, n-C16:0) (LPLIPAL1E160), EC 3.1.1.5
   1-Acyl-sn-glycero-3-phosphoethanolamine (n-C16:0) + H2O -> sn-Glycero-3-phosphoethanolamine + H+ + Hexadecanoate (n-C16:0)  (cytosol)
   Genes: ERFG_RS01495

160. Lysophospholipase L1 (2-acylglycerophosphoethanolamine, n-C16:1) (LPLIPAL1E161), EC 3.1.1.5
   1-Acyl-sn-glycero-3-phosphoethanolamine (n-C16:1) + H2O -> sn-Glycero-3-phosphoethanolamine + H+ + Hexadecenoate (n-C16:1)  (cytosol)
   Genes: ERFG_RS01495

161. Lysophospholipase L1 (2-acylglycerophosphoethanolamine, n-C18:0) (LPLIPAL1E180), EC 3.1.1.5
   1-Acyl-sn-glycero-3-phosphoethanolamine (n-C18:0) + H2O -> sn-Glycero-3-phosphoethanolamine + H+ + octadecanoate (n-C18:0)  (cytosol)
   Genes: ERFG_RS01495

162. Lysophospholipase L1 (2-acylglycerophosphoethanolamine, n-C18:1) (LPLIPAL1E181), EC 3.1.1.5
   1-Acyl-sn-glycero-3-phosphoethanolamine (n-C18:1) + H2O -> sn-Glycero-3-phosphoethanolamine + H+ + octadecenoate (n-C18:1)  (cytosol)
   Genes: ERFG_RS01495

163. Lysophospholipase L1 (2-acylglycerophosphoglycerol, n-C12:0) (LPLIPAL1G120), EC 3.1.1.5
   1-Acyl-sn-glycero-3-phosphoglycerol (n-C12:0) + H2O -> laurate + Glycerophosphoglycerol + H+  (cytosol)
   Genes: ERFG_RS01495

164. Glycerophosphodiester phosphodiesterase (Glycerophosphoglycerol) (GPDDA4), EC 3.1.4.46
   Glycerophosphoglycerol + H2O -> Glycerol 3-phosphate + Glycerol + H+  (cytosol)
   Genes: ERFG_RS03770 or ERFG_RS19140

165. Lysophospholipase L1 (2-acylglycerophosphoglycerol, n-C14:0) (LPLIPAL1G140), EC 3.1.1.5
   1-Acyl-sn-glycero-3-phosphoglycerol (n-C14:0) + H2O -> Glycerophosphoglycerol + H+ + tetradecanoate (n-C14:0)  (cytosol)
   Genes: ERFG_RS01495

166. Lysophospholipase L1 (2-acylglycerophosphoglycerol, n-C14:1) (LPLIPAL1G141), EC 3.1.1.5
   1-Acyl-sn-glycero-3-phosphoglycerol (n-C14:1) + H2O -> Glycerophosphoglycerol + H+ + tetradecenoate (n-C14:1)  (cytosol)
   Genes: ERFG_RS01495

167. Lysophospholipase L1 (2-acylglycerophosphoglycerol, n-C16:0) (LPLIPAL1G160), EC 3.1.1.5
   1-Acyl-sn-glycero-3-phosphoglycerol (n-C16:0) + H2O -> Glycerophosphoglycerol + H+ + Hexadecanoate (n-C16:0)  (cytosol)
   Genes: ERFG_RS01495

168. Lysophospholipase L1 (2-acylglycerophosphoglycerol, n-C16:1) (LPLIPAL1G161), EC 3.1.1.5
   1-Acyl-sn-glycero-3-phosphoglycerol (n-C16:1) + H2O -> Glycerophosphoglycerol + H+ + Hexadecenoate (n-C16:1)  (cytosol)
   Genes: ERFG_RS01495

169. Lysophospholipase L1 (2-acylglycerophosphoglycerol, n-C18:0) (LPLIPAL1G180), EC 3.1.1.5
   1-Acyl-sn-glycero-3-phosphoglycerol (n-C18:0) + H2O -> Glycerophosphoglycerol + H+ + octadecanoate (n-C18:0)  (cytosol)
   Genes: ERFG_RS01495

170. Lysophospholipase L1 (2-acylglycerophosphoglycerol, n-C18:1) (LPLIPAL1G181), EC 3.1.1.5
   1-Acyl-sn-glycero-3-phosphoglycerol (n-C18:1) + H2O -> Glycerophosphoglycerol + H+ + octadecenoate (n-C18:1)  (cytosol)
   Genes: ERFG_RS01495

171. Lysophospholipase L2 (2-acylglycerophosphotidate, n-C12:0) (LPLIPAL2A120), EC 3.1.1.5
   2-dodecanoyl-sn-glycerol 3-phosphate + H2O -> laurate + Glycerol 3-phosphate + 2 H+  (cytosol)
   Genes: ERFG_RS01495

172. Lysophospholipase L2 (2-acylglycerophosphotidate, n-C14:0) (LPLIPAL2A140), EC 3.1.1.5
   2-tetradecanoyl-sn-glycerol 3-phosphate + H2O -> Glycerol 3-phosphate + 2 H+ + tetradecanoate (n-C14:0)  (cytosol)
   Genes: ERFG_RS01495

173. Lysophospholipase L2 (2-acylglycerophosphotidate, n-C14:1) (LPLIPAL2A141), EC 3.1.1.5
   2-tetradec-7-enoyl-sn-glycerol 3-phosphate + H2O -> Glycerol 3-phosphate + 2 H+ + tetradecenoate (n-C14:1)  (cytosol)
   Genes: ERFG_RS01495

174. Lysophospholipase L2 (2-acylglycerophosphotidate, n-C16:0) (LPLIPAL2A160), EC 3.1.1.5
   2-hexadecanoyl-sn-glycerol 3-phosphate + H2O -> Glycerol 3-phosphate + 2 H+ + Hexadecanoate (n-C16:0)  (cytosol)
   Genes: ERFG_RS01495

175. Lysophospholipase L2 (2-acylglycerophosphotidate, n-C16:1) (LPLIPAL2A161), EC 3.1.1.5
   2-hexadec-9-enoyl-sn-glycerol 3-phosphate + H2O -> Glycerol 3-phosphate + 2 H+ + Hexadecenoate (n-C16:1)  (cytosol)
   Genes: ERFG_RS01495

176. Lysophospholipase L2 (2-acylglycerophosphotidate, n-C18:0) (LPLIPAL2A180), EC 3.1.1.5
   2-octadecanoyl-sn-glycerol 3-phosphate + H2O -> Glycerol 3-phosphate + 2 H+ + octadecanoate (n-C18:0)  (cytosol)
   Genes: ERFG_RS01495

177. Lysophospholipase L2 (2-acylglycerophosphotidate, n-C18:1) (LPLIPAL2A181), EC 3.1.1.5
   2-octadec-11-enoyl-sn-glycerol 3-phosphate + H2O -> Glycerol 3-phosphate + 2 H+ + octadecenoate (n-C18:1)  (cytosol)
   Genes: ERFG_RS01495

178. Lysophospholipase L2 (2-acylglycerophosphoethanolamine, n-C12:0) (LPLIPAL2E120), EC 3.1.1.5
   2-Acyl-sn-glycero-3-phosphoethanolamine (n-C12:0) + H2O -> laurate + sn-Glycero-3-phosphoethanolamine + H+  (cytosol)
   Genes: ERFG_RS01495

179. Lysophospholipase L2 (2-acylglycerophosphoethanolamine, n-C14:0) (LPLIPAL2E140), EC 3.1.1.5
   2-Acyl-sn-glycero-3-phosphoethanolamine (n-C14:0) + H2O -> sn-Glycero-3-phosphoethanolamine + H+ + tetradecanoate (n-C14:0)  (cytosol)
   Genes: ERFG_RS01495

180. Lysophospholipase L2 (2-acylglycerophosphoethanolamine, n-C14:1) (LPLIPAL2E141), EC 3.1.1.5
   2-Acyl-sn-glycero-3-phosphoethanolamine (n-C14:1) + H2O -> sn-Glycero-3-phosphoethanolamine + H+ + tetradecenoate (n-C14:1)  (cytosol)
   Genes: ERFG_RS01495

181. Lysophospholipase L2 (2-acylglycerophosphoethanolamine, n-C16:0) (LPLIPAL2E160), EC 3.1.1.5
   2-Acyl-sn-glycero-3-phosphoethanolamine (n-C16:0) + H2O -> sn-Glycero-3-phosphoethanolamine + H+ + Hexadecanoate (n-C16:0)  (cytosol)
   Genes: ERFG_RS01495

182. Lysophospholipase L2 (2-acylglycerophosphoethanolamine, n-C16:1) (LPLIPAL2E161), EC 3.1.1.5
   2-Acyl-sn-glycero-3-phosphoethanolamine (n-C16:1) + H2O -> sn-Glycero-3-phosphoethanolamine + H+ + Hexadecenoate (n-C16:1)  (cytosol)
   Genes: ERFG_RS01495

183. Lysophospholipase L2 (2-acylglycerophosphoethanolamine, n-C18:0) (LPLIPAL2E180), EC 3.1.1.5
   2-Acyl-sn-glycero-3-phosphoethanolamine (n-C18:0) + H2O -> sn-Glycero-3-phosphoethanolamine + H+ + octadecanoate (n-C18:0)  (cytosol)
   Genes: ERFG_RS01495

184. Lysophospholipase L2 (2-acylglycerophosphoethanolamine, n-C18:1) (LPLIPAL2E181), EC 3.1.1.5
   2-Acyl-sn-glycero-3-phosphoethanolamine (n-C18:1) + H2O -> sn-Glycero-3-phosphoethanolamine + H+ + octadecenoate (n-C18:1)  (cytosol)
   Genes: ERFG_RS01495

185. Lysophospholipase L2 (2-acylglycerophosphoglycerol, n-C12:0) (LPLIPAL2G120), EC 3.1.1.5
   2-Acyl-sn-glycero-3-phosphoglycerol (n-C12:0) + H2O -> laurate + Glycerophosphoglycerol + H+  (cytosol)
   Genes: ERFG_RS01495

186. Lysophospholipase L2 (2-acylglycerophosphoglycerol, n-C14:0) (LPLIPAL2G140), EC 3.1.1.5
   2-Acyl-sn-glycero-3-phosphoglycerol (n-C14:0) + H2O -> Glycerophosphoglycerol + H+ + tetradecanoate (n-C14:0)  (cytosol)
   Genes: ERFG_RS01495

187. Lysophospholipase L2 (2-acylglycerophosphoglycerol, n-C14:1) (LPLIPAL2G141), EC 3.1.1.5
   2-Acyl-sn-glycero-3-phosphoglycerol (n-C14:1) + H2O -> Glycerophosphoglycerol + H+ + tetradecenoate (n-C14:1)  (cytosol)
   Genes: ERFG_RS01495

188. Lysophospholipase L2 (2-acylglycerophosphoglycerol, n-C16:0) (LPLIPAL2G160), EC 3.1.1.5
   2-Acyl-sn-glycero-3-phosphoglycerol (n-C16:0) + H2O -> Glycerophosphoglycerol + H+ + Hexadecanoate (n-C16:0)  (cytosol)
   Genes: ERFG_RS01495

189. Lysophospholipase L2 (2-acylglycerophosphoglycerol, n-C16:1) (LPLIPAL2G161), EC 3.1.1.5
   2-Acyl-sn-glycero-3-phosphoglycerol (n-C16:1) + H2O -> Glycerophosphoglycerol + H+ + Hexadecenoate (n-C16:1)  (cytosol)
   Genes: ERFG_RS01495

190. Lysophospholipase L2 (2-acylglycerophosphoglycerol, n-C18:0) (LPLIPAL2G180), EC 3.1.1.5
   2-Acyl-sn-glycero-3-phosphoglycerol (n-C18:0) + H2O -> Glycerophosphoglycerol + H+ + octadecanoate (n-C18:0)  (cytosol)
   Genes: ERFG_RS01495

191. Lysophospholipase L2 (2-acylglycerophosphoglycerol, n-C18:1) (LPLIPAL2G181), EC 3.1.1.5
   2-Acyl-sn-glycero-3-phosphoglycerol (n-C18:1) + H2O -> Glycerophosphoglycerol + H+ + octadecenoate (n-C18:1)  (cytosol)
   Genes: ERFG_RS01495